# Exopolysaccharide biosynthesis - Methylobacterium sp. XJLW
KEGG pathway metx00543
Organism: Methylobacterium sp. XJLW (Prokaryotes > Bacteria > Alphaproteobacteria > Methylobacterium)
The steps and any description are KEGG's general ones. This genome's genes are matched to them by orthology.
Only part of this genome's gene assignments is listed here.
Class: Metabolism > Glycan biosynthesis and metabolism

Genes
* A3862_03280: serine acetyltransferase [K00640; EC 2.3.1.30]
* A3862_03285: serine acetyltransferase [K00640; EC 2.3.1.30]
* A3862_08385: glycosyl transferase family A [K16564; EC 2.4.-.-]
* A3862_02910: acyltransferase [K19294]
